. (ModelSEED/MicrobiomeNotebooks): genome-scale metabolic model of Anaerofustis stercorihominis DSM 17244
File Anaerofustis-stercorihominis-DSM-17244 in the GitHub repository ModelSEED/MicrobiomeNotebooks.

The model has 1000 reactions, 977 metabolites and 620 genes. Metabolites by compartment: cytosol 888, extracellular 89.
The model file names no subsystems; reactions are grouped by the subsystem or pathway that their identifiers have in BiGG, VMH, KEGG or MetaCyc, so a group may be only a fragment of its pathway.

Subsystems (reactions, genes):
- Reactions with no subsystem: 227, 167
- Transport: 95, 116
- Exchange and demand reactions: 92, 0
- Purine metabolism: 58, 36
- Pyrimidine metabolism: 47, 30
- Fatty acid biosynthesis: 37, 13
- Cysteine and methionine metabolism: 21, 16
- Arginine and proline metabolism: 21, 25
- Methane metabolism: 18, 8
- Glycine, serine and threonine metabolism: 18, 26
- Phenylalanine, tyrosine and tryptophan biosynthesis: 16, 12
- Nicotinate and nicotinamide metabolism: 15, 11
- Glycolysis / Gluconeogenesis: 13, 22
- Pantothenate and CoA biosynthesis: 13, 10
- Alanine, aspartate and glutamate metabolism: 13, 20
- Valine, leucine and isoleucine biosynthesis: 13, 8
- Fatty acid elongation: 12, 3
- Galactose metabolism: 11, 4
- Histidine metabolism: 11, 12
- Lysine biosynthesis: 11, 8
- Fatty Acid Degradation: 11, 5
- Glycerophospholipid metabolism: 11, 7
- One carbon pool by folate: 10, 8
- Thiamine metabolism: 9, 6
- Terpenoid backbone biosynthesis: 9, 6
- Vitamin B6 metabolism: 8, 8
- Folate biosynthesis: 8, 3
- Pyruvate metabolism: 8, 9
- Peptidoglycan biosynthesis: 7, 5
- Citrate cycle (TCA cycle): 7, 5
- Pentose phosphate pathway: 7, 18
- Amino sugar and nucleotide sugar metabolism: 7, 6
- biotin biosynthesis I: 7, 6
- Riboflavin metabolism: 6, 1
- Valine, leucine and isoleucine degradation: 6, 4
- Porphyrin and chlorophyll metabolism: 6, 0
- methanofuran biosynthesis: 6, 0
- Glyoxylate and dicarboxylate metabolism: 5, 11
- Fructose and mannose metabolism: 5, 6
- Nitrogen metabolism: 4, 3
- Propanoate metabolism: 4, 16
- archaetidylserine and archaetidylethanolamine biosynthesis: 4, 0
- Lysine degradation: 3, 1
- Taurine and hypotaurine metabolism: 3, 1
- Streptomycin biosynthesis: 3, 1
- Biotin metabolism: 3, 2
- Butanoate metabolism: 3, 6
- D-Glutamine and D-glutamate metabolism: 3, 3
- Glycerolipid metabolism: 3, 9
- beta-Alanine metabolism: 3, 3
- Glutathione metabolism: 2, 2
- Benzoate degradation: 2, 4
- Phenylalanine metabolism: 2, 12
- Phosphonate and phosphinate metabolism: 2, 2
- Carbon fixation in photosynthetic organisms: 2, 3
- Lipoic acid metabolism: 2, 1
- D-Alanine metabolism: 2, 3
- Pentose and glucuronate interconversions: 2, 2
- thiazole biosynthesis II (aerobic bacteria): 2, 2
- thiazole biosynthesis I (facultative anaerobic bacteria): 2, 2
- coenzyme M biosynthesis I: 2, 0
- archaetidylinositol biosynthesis: 2, 0
- S-adenosyl-L-methionine cycle I: 1, 1
- superpathway of (Kdo)2-lipid A biosynthesis: 1, 1
- (aminomethyl)phosphonate degradation: 1, 1
- ketogluconate metabolism: 1, 1
- L-lysine biosynthesis I: 1, 1
- Ubiquinone and other terpenoid-quinone biosynthesis: 1, 5
- Starch and sucrose metabolism: 1, 1
- rubber biosynthesis: 1, 1
- glycerol degradation V: 1, 4
- superpathway of methylglyoxal degradation: 1, 2
- acetoin degradation: 1, 3
- Sulfur metabolism: 1, 2
- phenylmercury acetate degradation: 1, 1
- Aminobenzoate degradation: 1, 1
- superpathway of histidine, purine, and pyrimidine biosynthesis: 1, 1
- Lipopolysaccharide biosynthesis: 1, 2
- 9-decynoate biosynthesis: 1, 2
- sedoheptulose bisphosphate bypass: 1, 1
- lactate biosynthesis (archaea): 1, 1
- pyruvate fermentation to acetate and lactate I: 1, 2
- superpathway of branched chain amino acid biosynthesis: 1, 1
- thiamine diphosphate biosynthesis I (E. coli): 1, 1
- molybdenum cofactor biosynthesis: 1, 2
- methylerythritol phosphate pathway I: 1, 1
- Entner-Doudoroff pathway III (semi-phosphorylative): 1, 1
- thioredoxin pathway: 1, 2
- thiazole component of thiamine diphosphate biosynthesis I: 1, 2
- tetrahydromethanopterin biosynthesis: 1, 1
- phosphopantothenate biosynthesis III (archaebacteria): 1, 1
- Tryptophan metabolism: 1, 0
- aminopropanol phosphate biosynthesis II: 1, 0
- L-lysine degradation VII: 1, 0
- superpathway of chorismate metabolism: 1, 0
- Tyrosine metabolism: 1, 0
- L-lysine degradation VI: 1, 0

Biomass reaction GramNegativeBiomass: 0.0332 DNA + 0.6256 Protein + 0.2202 mRNA + 0.00548423 CoM + 0.00548423 5-O-({[(2S)-1-{[(1S)-1-carboxylato-4-{[(1S)-1-carboxylato-4-{[(1S)-1,3-dicarboxylatopropyl]amino}-4-oxobutyl]amino}-4-oxobutyl]amino}-1-oxopropan-2-yl]oxy}phosphinato)-1-deoxy-1-(8-hydroxy-2,4-dioxo-2H-pyrimido[4,5-b]quinolin-3-id-10(4H)-yl)-D-ribitol + 0.00548423 Calomide + 0.00548423 HTP + 0.00548423 Tetrahydrofolate + 0.00548423 Acetyl-CoA + 0.00548423 CoA + 0.00548423 NAD + 0.00548423 NADH + 0.00548423 NADP + 0.00548423 NADPH + 0.00548423 Succinyl-CoA + 0.00548423 methanofuran b + 0.00548423 Putrescine + 0.00548423 Spermidine + 0.00548423 ACP + 0.0106068 2,3-bis-O-geranylgeranyl-sn-glycero-1-phosphoethanolamine + 0.0106068 (2S)-2,3-bis{[(3R,7R,11R)-3,7,11,15-tetramethylhexadecyl]oxy}propyl (1S,2R,3S,4S,5R,6R)-2,3,4,6-tetrahydroxy-5-(phosphonatooxy)cyclohexyl phosphate + 0.0106068 2,3-O-diphytanyl-sn-glycero-1-phospho-myo-inositol + 0.0106068 2,3-O-phytanyl-sn-glycero-1-phosphoethanolamine + 0.0106068 (2S,8S,12E,16E,20E)-2-azaniumyl-13,17,21,25-tetramethyl-5-oxido-8-{[(2E,6E,10E)-3,7,11,15-tetramethylhexadeca-2,6,10,14-tetraen-1-yl]oxy}-4,6,10-trioxa-5-phosphahexacosa-12,16,20,24-tetraen-1-oate 5-oxide + 0.0106068 (2S,8S,13R,17R,21R)-2-azaniumyl-13,17,21,25-tetramethyl-5-oxido-8-{[(3R,7R,11R)-3,7,11,15-tetramethylhexadecyl]oxy}-4,6,10-trioxa-5-phosphahexacosan-1-oate 5-oxide + 0.00432681 UDP-glucose + 0.00432681 UDP-galactose + 0.00432681 UDP-N-acetyl-D-galactosamine + 0.00432681 UDPglucuronate + 40 ATP + 40 H2O => 0.00548423 Dimethylbenzimidazole + 0.00548423 Cobinamide + 39.9945 ADP + 0.00548423 apo-ACP + 39.9945 Phosphate + 40 H+ + Biomass